One subsystem of lane122s000529_megahit (franciscozorrilla/soil_auxo), a genome-scale metabolic model of an organism or community that the file does not name: 20 reactions and 19 genes.
The model file names no subsystems; reactions are grouped by the subsystem or pathway that their identifiers have in BiGG, VMH, KEGG or MetaCyc, so a group may be only a fragment of its pathway.

reaction | equation | compartment | EC | gene rule | PMID
Acetolactate synthase | H+ + 2 Pyruvate → (S)-2-Acetolactate + CO2 | cytosol | 2.2.1.6 | k141_254_flag_1_multi_9_0000_len_2584_2 or k141_575_flag_1_multi_9_0000_len_6194_5 or k141_619_flag_1_multi_11_0000_len_12790_7 or (k141_555_flag_1_multi_12_0000_len_16565_10 and k141_555_flag_1_multi_12_0000_len_16565_9) | -
Ketol-acid reductoisomerase (2,3-dihydroxy-3-methylbutanoate) | (R)-2,3-Dihydroxy-3-methylbutanoate + NADP+ ⇌ (S)-2-Acetolactate + H+ + NADPH | cytosol | 1.1.1.383, 1.1.1.86 | k141_555_flag_1_multi_12_0000_len_16565_11 | -
Acyl CoA dehydrogenase  isobutyryl CoA | 2 Isobutyryl-CoA + O2 → 2 2-Methylprop-2-enoyl-CoA + 2 H2O | cytosol | 1.3.99.2 | k141_250_flag_0_multi_9_0000_len_34343_2 or k141_255_flag_1_multi_12_0000_len_36655_21 or k141_261_flag_1_multi_10_0000_len_30587_10 | -
Dihydroxy-acid dehydratase (2,3-dihydroxy-3-methylbutanoate) | (R)-2,3-Dihydroxy-3-methylbutanoate → 3-Methyl-2-oxobutanoate + H2O | cytosol | 4.2.1.9 | k141_521_flag_0_multi_11_0000_len_29146_12 or k141_614_flag_1_multi_11_0000_len_29017_24 | -
2-isopropylmalate synthase | 3-Methyl-2-oxobutanoate + Acetyl-CoA + H2O → 3-Carboxy-3-hydroxy-4-methylpentanoate + CoA + H+ | cytosol | 2.3.3.13 | k141_555_flag_1_multi_12_0000_len_16565_12 | -
2-isopropylmalate hydratase | 2-Isopropylmaleate + H2O ⇌ 3-Carboxy-3-hydroxy-4-methylpentanoate | cytosol | 4.2.1.33 | k141_555_flag_1_multi_12_0000_len_16565_14 and k141_555_flag_1_multi_12_0000_len_16565_15 | -
Valine dehydrogenase | H2O + NAD+ + L-Valine ⇌ 3-Methyl-2-oxobutanoate + H+ + NADH + Ammonium | cytosol | 1.4.1.23, 1.4.1.9 | k141_329_flag_0_multi_10_9883_len_36822_31 | -
Valine transaminase | 2-Oxoglutarate + L-Valine ⇌ 3-Methyl-2-oxobutanoate + L-Glutamate | cytosol | 2.6.1.42, 2.6.1.6 | k141_70_flag_0_multi_7_9911_len_9539_8 | -
Isoleucine transaminase | 2-Oxoglutarate + L-Isoleucine ⇌ (S)-3-Methyl-2-oxopentanoate + L-Glutamate | cytosol | 2.6.1.42 | k141_70_flag_0_multi_7_9911_len_9539_8 | -
Leucine transaminase | 2-Oxoglutarate + L-Leucine ⇌ 4-Methyl-2-oxopentanoate + L-Glutamate | cytosol | 2.6.1.42, 2.6.1.6, 2.6.1.67 | k141_70_flag_0_multi_7_9911_len_9539_8 | -
L leucine dehydrogenase | H2O + L-Leucine + NAD+ ⇌ 4-Methyl-2-oxopentanoate + H+ + NADH + Ammonium | cytosol | 1.4.1.9 | k141_329_flag_0_multi_10_9883_len_36822_31 | -
3-isopropylmalate dehydrogenase | 3-Carboxy-2-hydroxy-4-methylpentanoate + NAD+ → 3-Carboxy-4-methyl-2-oxopentanoate + H+ + NADH | cytosol | 1.1.1.85 | k141_555_flag_1_multi_12_0000_len_16565_13 | -
2-Oxo-4-methyl-3-carboxypentanoate decarboxylation | 3-Carboxy-4-methyl-2-oxopentanoate + H+ → 4-Methyl-2-oxopentanoate + CO2 | cytosol | 1.1.1.85 | none (spontaneous) | -
3-isopropylmalate dehydratase | 3-Carboxy-2-hydroxy-4-methylpentanoate ⇌ 2-Isopropylmaleate + H2O | cytosol | 4.2.1.33 | k141_555_flag_1_multi_12_0000_len_16565_14 and k141_555_flag_1_multi_12_0000_len_16565_15 | -
Methylmalonate semialdehyde dehydrogenase | 2-Methyl-3-oxopropanoate + CoA + NAD+ → CO2 + NADH + Propanoyl-CoA | cytosol | 1.2.1.27 | k141_636_flag_1_multi_11_0000_len_36447_29 | -
L-threonine deaminase | L-Threonine → 2-Oxobutanoate + Ammonium | cytosol | 4.3.1.19 | k141_299_flag_0_multi_10_0000_len_26824_5 | -
2-aceto-2-hydroxybutanoate synthase | 2-Oxobutanoate + H+ + Pyruvate → (S)-2-Aceto-2-hydroxybutanoate + CO2 | cytosol | 2.2.1.6 | k141_254_flag_1_multi_9_0000_len_2584_2 or k141_575_flag_1_multi_9_0000_len_6194_5 or k141_619_flag_1_multi_11_0000_len_12790_7 or (k141_555_flag_1_multi_12_0000_len_16565_10 and k141_555_flag_1_multi_12_0000_len_16565_9) | -
Ketol-acid reductoisomerase (2-Acetolactate) | (S)-2-Aceto-2-hydroxybutanoate + H+ + NADPH ⇌ (R)-2,3-Dihydroxy-3-methylpentanoate + NADP+ | cytosol | 1.1.1.86 | k141_555_flag_1_multi_12_0000_len_16565_11 | -
Dihydroxy-acid dehydratase (2,3-dihydroxy-3-methylpentanoate) | (R)-2,3-Dihydroxy-3-methylpentanoate → (S)-3-Methyl-2-oxopentanoate + H2O | cytosol | 4.2.1.9 | k141_521_flag_0_multi_11_0000_len_29146_12 or k141_614_flag_1_multi_11_0000_len_29017_24 | -
Isoleucine biosynthesi step i | 2-Oxobutanoate + Hydroxy ethyl Thiamin diphosphate → (S)-2-Aceto-2-hydroxybutanoate + Thiamine diphosphate | cytosol | - | k141_575_flag_1_multi_9_0000_len_6194_5 | -

Genes: k141_254_flag_1_multi_9_0000_len_2584_2, k141_575_flag_1_multi_9_0000_len_6194_5, k141_619_flag_1_multi_11_0000_len_12790_7, k141_555_flag_1_multi_12_0000_len_16565_10, k141_555_flag_1_multi_12_0000_len_16565_9, k141_250_flag_0_multi_9_0000_len_34343_2, k141_255_flag_1_multi_12_0000_len_36655_21, k141_261_flag_1_multi_10_0000_len_30587_10, k141_521_flag_0_multi_11_0000_len_29146_12, k141_614_flag_1_multi_11_0000_len_29017_24, k141_70_flag_0_multi_7_9911_len_9539_8, k141_555_flag_1_multi_12_0000_len_16565_13, k141_555_flag_1_multi_12_0000_len_16565_14, k141_555_flag_1_multi_12_0000_len_16565_15, k141_555_flag_1_multi_12_0000_len_16565_12, k141_555_flag_1_multi_12_0000_len_16565_11, k141_329_flag_0_multi_10_9883_len_36822_31, k141_636_flag_1_multi_11_0000_len_36447_29, k141_299_flag_0_multi_10_0000_len_26824_5

Subsystem: Valine, leucine, and isoleucine metabolism